One subsystem of 2702.435 (emmamglass/bacterialvaginosis_interactions), a genome-scale metabolic model of Gardnerella vaginalis: 3 reactions and 4 genes.
The model file names no subsystems; reactions are grouped by the subsystem or pathway that their identifiers have in BiGG, VMH, KEGG or MetaCyc, so a group may be only a fragment of its pathway.
Identifiers like gvh:HMPREF9231_0780 are KEGG genes, often of other species, which seem to stand in for this genome's matching genes.

reaction | equation | compartment | EC | gene rule | PMID
Transketolase, Putative | D-fructose-6-phosphate + Glyceraldehyde3-phosphate <=> D-Xylulose5-phosphate + D-Erythrose4-phosphate | cytosol | 2.2.1.1 | gvh:HMPREF9231_0780 or apv:Apar_0129 | -
Sedoheptulose 1,7-Bisphosphate D-Glyceraldehyde-3-Phosphate-Lyase | Glycerone-phosphate + D-Erythrose4-phosphate <=> Sedoheptulose 1,7-bisphosphate | cytosol | 4.1.2.-, 4.1.2.13 | gvh:HMPREF9231_1338 | -
D-fructose-6-phosphate D-erythrose-4-phosphate-lyase (adding phosphate, acetyl-phosphate-forming) | 6-O-phosphonato-beta-D-fructofuranose + Phosphate => H2O + Acetylphosphate + D-Erythrose4-phosphate | cytosol | 4.1.2.22 | gvg:HMPREF0421_20576 | -

Subsystem: Carbon fixation in photosynthetic organisms